AGORA2 Clostridium pasteurianum DSM 525 ATCC 6013: Pentose and glucuronate interconversions
Organism: Clostridium pasteurianum DSM 525 ATCC 6013
8 reactions and 7 genes.

- L-arabinitol + NADP+ ⇌ L-arabinose + H+ + NADPH in the cytosol. L-arabinitol:NADP oxidoreductase (EC 1.1.1.21), encoded by F502_RS09340 or F502_RS03750.
- D-Mannonate + NAD+ ⇌ D-Fructuronate + H+ + NADH in the cytosol. Mannonate oxidoreductase (EC 1.1.1.57), encoded by F502_RS05480.
- D-Mannonate → 2-Dehydro-3-deoxy-D-gluconate + H2O in the cytosol. D-mannonate hydrolyase (EC 4.2.1.8), encoded by F502_RS05485.
- 2-Dehydro-3-deoxy-D-gluconate + ATP → 2-Dehydro-3-deoxy-D-gluconate 6-phosphate + ADP + H+ in the cytosol. 2-dehydro-3-deoxygluconokinase (EC 2.7.1.178, 2.7.1.45), encoded by F502_RS10155.
- L-Ribulose 5-phosphate ⇌ D-xylulose 5-phosphate(2-) in the cytosol. L-ribulose-phosphate 4-epimerase (EC 5.1.3.4), encoded by F502_RS15660.
- aldehydo-D-xylose ⇌ D-xylulose in the cytosol. xylose isomerase (EC 5.3.1.5), no gene assigned.
- 3-dehydro-L-gulonate + NADP+ ⇌ (4R,5S)-4,5,6-trihydroxy-2,3-dioxohexanoate + H+ + NADPH in the cytosol. 3-Dehydro-L-gulonate:NAD+ 2-oxidoreductase (EC 1.1.1.130), encoded by F502_RS05465.
- (4R,5S)-4,5,6-trihydroxy-2,3-dioxohexanoate + H+ + NADH → 3-dehydro-L-gulonate + NAD+ in the cytosol. 2,3 dioxo-L-gulonate reductase (EC 1.1.1.-), encoded by F502_RS05465.

Genes: F502_RS05465, F502_RS09340, F502_RS03750, F502_RS10155, F502_RS05480, F502_RS05485, F502_RS15660